CDP-6-deoxy-D-gulose biosynthesis in an organism or community that the file does not name
Subsystem of SRR22360836_bin.2 (ParkinsonLab/Chicken_microbiome), a genome-scale metabolic model of an organism or community that the file does not name. It holds 5 reactions and 1 gene.

reaction | equation | compartment | EC | gene rule | PMID
rxn00704_c0: alpha-D-Glucose 1-phosphate 1,6-phosphomutase | Glucose-1-phosphate ⇌ D-glucose-6-phosphate | cytosol | 5.4.2.2, 2.7.5.1 | k141_3305_7576_9138 | -
rxn00778_c0: D-Ribose 1,5-phosphomutase | Ribose 1-phosphate ⇌ ribose-5-phosphate | cytosol | 5.4.2.2, 2.7.5.1 | k141_3305_7576_9138 | -
rxn02379_c0: alpha-D-Hexose 1-phosphate 1,6-phosphomutase | alpha-D-Hexose 1-phosphate ⇌ alpha-D-Hexose 6-phosphate | cytosol | 5.4.2.2, 2.7.5.1 | k141_3305_7576_9138 | -
rxn12204_c0: alpha-D-glucose 1,6-phosphomutase | Glucose-1-phosphate ⇌ beta-D-Glucose 6-phosphate | cytosol | 5.4.2.2, 2.7.5.1 | k141_3305_7576_9138 | -
rxn15115_c0: D-Ribose 1,5-phosphomutase | Ribose 1-phosphate ⇌ alpha-D-Ribose 5-phosphate | cytosol | 5.4.2.2, 2.7.5.1 | k141_3305_7576_9138 | -